De Novo Triacylglycerol Biosynthesis TG(21:0/a-15:0/a-17:0) (SMP0105918, PW106959)

Organism: Rattus norvegicus
Category: Metabolic

Summary
A triglyceride (TG, triacylglycerol, TAG, or triacylglyceride) is an ester derived from glycerol and three fatty acids. Triglycerides are the main constituents of body fat in humans and other animals, as well as vegetable fat. They are also present in the blood to enable the bidirectional transference of adipose fat and blood glucose from the liver, and are a major component of human skin oils (Wikipedia). De novo biosynthesis of triglycerides is also known as the phosphatidic acid pathway, and it is mainly associated with the liver and adipose tissue. All membrane-localized enzymes are coloured dark green in the image. First, dihydroxyacetone phosphate (or glycerone phosphate) from glycolysis is used by the cytosolic enzyme glycerol-3-phosphate dehydrogenase [NAD(+)] to synthesize sn-glycerol 3-phosphate. Second, the mitochondrial outer membrane enzyme glycerol-3-phosphate acyltransferase esterifies an acyl-group to the sn-1 position of sn-glycerol 3-phosphate to form 1-acyl-sn-glycerol 3-phosphate (lysophosphatidic acid or LPA). The next three steps are localized to the endoplasmic reticulum membrane. The enzyme 1-acyl-sn-glycerol-3-phosphate acyltransferase converts LPA into phosphatidic acid (1,2-diacyl-sn-glycerol 3-phosphate) by esterifying an acyl-group to the sn-2 position of the glycerol backbone. Next, magnesium-dependent phosphatidate phosphatase catalyzes the conversion of phosphatidic acid into diacylglycerol. Last, the enzyme diacylglycerol O-acyltransferase synthesizes triacylglycerol from diacylglycerol and a fatty acyl-CoA.

Steps
1. NADH + Dihydroxyacetone phosphate + Hydrogen Ion => NAD + Glycerol 3-phosphate; catalysed by Glycerol-3-phosphate dehydrogenase [NAD(+)], cytoplasmic (Gpd1l)
2. Heneicosanoyl-CoA + Glycerol 3-phosphate => Coenzyme A + LPA(21:0/0:0); catalysed by Glycerol-3-phosphate acyltransferase 2, mitochondrial (Gpat2)
3. Transport: LPA(21:0/0:0) [Mitochondrial Outer Membrane] => LPA(21:0/0:0) [Endoplasmic Reticulum Membrane]
4. Anteisopentadecanoyl-CoA + LPA(21:0/0:0) => Coenzyme A + PA(21:0/a-15:0); catalysed by 1-acylglycerol-3-phosphate O-acyltransferase 1
5. Water + PA(21:0/a-15:0) => DG(21:0/a-15:0/0:0) + Phosphate; catalysed by Lipin 2
6. DG(21:0/a-15:0/0:0) + Anteisoheptadecanoyl-CoA => Coenzyme A + TG(21:0/a-15:0/a-17:0); catalysed by Diacylglycerol O-acyltransferase (Dgat1)

Linked pathways
Glycolysis via Dihydroxyacetone phosphate

Proteins
Glycerol-3-phosphate dehydrogenase [NAD(+)] (Gpd1l, D3ZAP9); Glycerol-3-phosphate acyltransferase 2, mitochondrial (Gpat2, D3ZI76); 1-acylglycerol-3-phosphate O-acyltransferase 1; Lipin 2; Diacylglycerol O-acyltransferase 1 (Dgat1, Q9ERM3)

Metabolites
Anteisoheptadecanoyl-CoA; Anteisopentadecanoyl-CoA; Coenzyme A; DG(21:0/a-15:0/0:0); Dihydroxyacetone phosphate; Glycerol 3-phosphate; Heneicosanoyl-CoA; Hydrogen Ion; LPA(21:0/0:0); NAD; NADH; PA(21:0/a-15:0); Phosphate; TG(21:0/a-15:0/a-17:0); Water